Terpenoid backbone biosynthesis in Bacillus cereus NC7401
Subsystem of AGORA2 Bacillus cereus NC7401, a genome-scale metabolic model of Bacillus cereus NC7401, version 2.01. It holds 18 reactions and 20 genes.

1. 1-deoxy-D-xylulose 5-phosphate synthase (DXPS), EC 4.1.3.37
   Glyceraldehyde 3-phosphate + H+ + Pyruvate => CO2 + 1-deoxy-D-xylulose 5-phosphate  (cytosol)
   Genes: 334406.4.4037.peg

2. 1-deoxy-D-xylulose reductoisomerase, reversible (DXPRIr), EC 1.1.1.267
   1-deoxy-D-xylulose 5-phosphate + H+ + NADPH <=> 2-C-methyl-D-erythritol 4-phosphate + NADP+  (cytosol)
   Genes: BCN_RS18480 or WP_000790362.1

3. 2-C-methyl-D-erythritol 4-phosphate cytidylyltransferase (MEPCT), EC 2.7.7.60
   2-C-methyl-D-erythritol 4-phosphate + CTP + H+ => 4-(cytidine 5-diphospho)-2-C-methyl-D-erythritol + Diphosphate  (cytosol)
   Genes: BCN_RS00545 or WP_000288304.1

4. 4-(cytidine 5-diphospho)-2-C-methyl-D-erythritol kinase (CDPMEK), EC 2.7.1.148
   4-(cytidine 5-diphospho)-2-C-methyl-D-erythritol + ATP => 2-phospho-4-(cytidine 5-diphospho)-2-C-methyl-D-erythritol + ADP + H+  (cytosol)
   Genes: BCN_RS00260

5. 2-C-methyl-D-erythritol 2,4-cyclodiphosphate synthase (MECDPS), EC 4.6.1.12
   2-phospho-4-(cytidine 5-diphospho)-2-C-methyl-D-erythritol => 2-C-methyl-D-erythritol 2,4-cyclodiphosphate + CMP  (cytosol)
   Genes: BCN_RS00550 or WP_000488386.1

6. 2C-methyl-D-erythritol 2,4 cyclodiphosphate dehydratase (MECDPDH2), EC 1.17.7.1
   2-C-methyl-D-erythritol 2,4-cyclodiphosphate + NADH => 1-hydroxy-2-methyl-2-(E)-butenyl 4-diphosphate + H2O + NAD+  (cytosol)
   Genes: BCN_RS21150

7. 1-hydroxy-2-methyl-2-(E)-butenyl 4-diphosphate reductase (dmpp) (DMPPS), EC 1.17.1.2
   1-hydroxy-2-methyl-2-(E)-butenyl 4-diphosphate + H+ + NADH => Dimethylallyl diphosphate + H2O + NAD+  (cytosol)
   Genes: BCN_RS21195 or WP_000706669.1

8. 4-hydroxy-3-methylbut-2-enyl diphosphate reductase (NADP), reversible (DMPPS2r), EC 1.17.1.2
   1-hydroxy-2-methyl-2-(E)-butenyl 4-diphosphate + H+ + NADPH <=> Dimethylallyl diphosphate + H2O + NADP+  (cytosol)
   Genes: BCN_RS21195 or WP_000706669.1

9. dimethylallyl-diphosphate:leachianone-G 2-dimethylallyltransferase (LCNGDMAT)
   Dimethylallyl diphosphate + Leachianone G <=> Diphosphate + Sophoraflavanone G  (cytosol)
   Genes: BCN_RS17970 or WP_041184412.1

10. dimethylallyl-diphosphate:naringenin 8-dimethylallyltransferase (NGNDMAT)
   Dimethylallyl diphosphate + Naringenin <=> Flavaprenin + Diphosphate  (cytosol)
   Genes: WP_000536372.1 or BCN_RS15240 or BCN_RS24025

11. 1-hydroxy-2-methyl-2-(E)-butenyl 4-diphosphate reductase (ipdp) (IPDPS), EC 1.17.1.2
   1-hydroxy-2-methyl-2-(E)-butenyl 4-diphosphate + H+ + NADH => H2O + Isopentenyl diphosphate + NAD+  (cytosol)
   Genes: WP_000706669.1 or BCN_RS21195

12. geranylgeranyltranstransferase (GGTT), EC 2.5.1.81
   2-trans,6-trans,10-trans-geranylgeranyl diphosphate(3-) + Isopentenyl diphosphate => all-trans-Pentaprenyl diphosphate + Diphosphate  (cytosol)
   Genes: (BCN_RS07890 or WP_000776082.1) or BCN_RS07880

13. trans-pentaprenyltranstransferase (PPTT), EC 2.5.1.90
   Isopentenyl diphosphate + all-trans-Pentaprenyl diphosphate => all-trans-Hexaprenyl diphosphate + Diphosphate  (cytosol)
   Genes: (WP_000776082.1 or BCN_RS07890) or BCN_RS07880

14. trans-hexaprenyltranstransferase (HEXTT), EC 2.5.1.30
   all-trans-Hexaprenyl diphosphate + Isopentenyl diphosphate => all-trans-Heptaprenyl diphosphate + Diphosphate  (cytosol)
   Genes: (BCN_RS07890 or WP_000776082.1) and BCN_RS07880

15. all-trans-Heptaprenyltransferase (HETT), EC 2.5.1.90
   all-trans-Heptaprenyl diphosphate + Isopentenyl diphosphate => all-trans-Octaprenyl diphosphate + Diphosphate  (cytosol)

16. prenyl transferase (PREN), EC 2.5.1.30
   Farnesyl diphosphate + 4 Isopentenyl diphosphate => all-trans-Heptaprenyl diphosphate + 4 Diphosphate  (cytosol)

17. isopentenyl-diphosphateNAD(P)+ oxidoreductase (IPDPS2), EC 1.17.1.2
   1-hydroxy-2-methyl-2-(E)-butenyl 4-diphosphate + H+ + NADPH => H2O + Isopentenyl diphosphate + NADP+  (cytosol)
   Genes: BCN_RS21195 or WP_000706669.1

18. S-prenyl-L-cysteine:oxygen oxidoreductase (PCYSOR)
   H2O + O2 + Prenyl-L-cysteine => L-cysteine + Hydrogen peroxide + Prenal  (cytosol)
   Genes: WP_001291872.1

Genes: BCN_RS00260, BCN_RS21195, WP_000706669.1, BCN_RS18480, WP_000790362.1, 334406.4.4037.peg, BCN_RS07890, WP_000776082.1, BCN_RS07880, BCN_RS17970, WP_041184412.1, BCN_RS21150, BCN_RS00550, WP_000488386.1, BCN_RS00545, WP_000288304.1, WP_000536372.1, BCN_RS15240, BCN_RS24025, WP_001291872.1